# Inositol phosphate metabolism - Listeria monocytogenes Finland 1998
KEGG pathway lms00562
Organism: Listeria monocytogenes Finland 1998 (Prokaryotes > Bacteria > Bacilli > Listeria)
Genes are placed on KEGG's reference pathway by orthology. The organism may not use every step.
Class: Metabolism > Carbohydrate metabolism

## Reactions
1D-myo-Inositol 3-phosphate => myo-Inositol. 1D-myo-Inositol 3-phosphate + H2O <=> myo-Inositol + Orthophosphate (R01187, EC 3.1.3.25). Catalysed by myo-inositol-1(or 4)-monophosphatase: LMLG_2320.
1-Phosphatidyl-D-myo-inositol => Inositol 1-phosphate. 1-Phosphatidyl-D-myo-inositol + H2O <=> Inositol 1-phosphate + 1,2-Diacyl-sn-glycerol (R03332, EC 3.1.4.3, 4.6.1.13). Catalysed by phospholipase C: LMLG_2380; 1-phosphatidylinositol phosphodiesterase: LMLG_2384.
Inositol 1-phosphate => myo-Inositol. Inositol 1-phosphate + H2O <=> myo-Inositol + Orthophosphate (R01185, EC 3.1.3.25). Catalysed by myo-inositol-1(or 4)-monophosphatase: LMLG_2320.
3D-3,5/4-Trihydroxycyclohexane-1,2-dione => 5-Deoxy-D-glucuronate. 3D-3,5/4-Trihydroxycyclohexane-1,2-dione + H2O <=> 5-Deoxy-D-glucuronate (R08603, EC 3.7.1.22). Catalysed by 3D-(3,5/4)-trihydroxycyclohexane-1,2-dione acylhydrolase (decyclizing): LMLG_2040.
5-Deoxy-D-glucuronate <=> 2-Deoxy-5-keto-D-gluconic acid (R08503, EC 5.3.1.30). Catalysed by 5-deoxy-glucuronate isomerase: LMLG_2605.
2-Deoxy-5-keto-D-gluconic acid => 2-Deoxy-5-keto-D-gluconic acid 6-phosphate. 2-Deoxy-5-keto-D-gluconic acid + ATP <=> 2-Deoxy-5-keto-D-gluconic acid 6-phosphate + ADP (R05661, EC 2.7.1.92). Catalysed by 5-dehydro-2-deoxygluconokinase: LMLG_2604.
2-Deoxy-5-keto-D-gluconic acid 6-phosphate => Glycerone phosphate + 3-Oxopropanoate. 2-Deoxy-5-keto-D-gluconic acid 6-phosphate <=> 3-Oxopropanoate + Glycerone phosphate (R05378, EC 4.1.2.29). Catalysed by 6-phospho-5-dehydro-2-deoxy-D-gluconate aldolase: LMLG_2757.
3-Oxopropanoate => Acetyl-CoA. 3-Oxopropanoate + CoA + NAD+ <=> Acetyl-CoA + CO2 + NADH + H+ (R00705, EC 1.2.1.18, 1.2.1.27). Catalysed by malonate-semialdehyde dehydrogenase (acetylating) / methylmalonate-semialdehyde dehydrogenase: LMLG_2606.
3-Oxopropanoate => Acetyl-CoA. 3-Oxopropanoate + CoA + NADP+ <=> Acetyl-CoA + CO2 + NADPH + H+ (R00706, EC 1.2.1.18). Catalysed by malonate-semialdehyde dehydrogenase (acetylating) / methylmalonate-semialdehyde dehydrogenase: LMLG_2606.
Glycerone phosphate => D-Glyceraldehyde 3-phosphate. D-Glyceraldehyde 3-phosphate <=> Glycerone phosphate (R01015, EC 5.3.1.1). Catalysed by triosephosphate isomerase (TIM): LMLG_0703, LMLG_2113.
myo-Inositol 4-phosphate => myo-Inositol. myo-Inositol 4-phosphate + H2O <=> myo-Inositol + Orthophosphate (R01186, EC 3.1.3.25). Catalysed by myo-inositol-1(or 4)-monophosphatase: LMLG_2320.
